Carbohydrates and related molecules in an organism or community that the file does not name
Subsystem of E_eligens (behzadk/ParaGEM), a genome-scale metabolic model of an organism or community that the file does not name. It holds 3 reactions and 2 genes.
The model file names no subsystems; reactions are grouped by the subsystem or pathway that their identifiers have in BiGG, VMH, KEGG or MetaCyc, so a group may be only a fragment of its pathway.

1. Arabinose reductase, EC 1.1.1.2, 1.1.1.21
   L-Arabinose + H+ + NADPH ⇌ NADP+ + L Arabinitol  (cytosol)
   Genes: ACR73310_1

2. Methyl cis aconitase
   2-Methylcitrate ⇌ Methylisocitrate  (cytosol)

3. Salicin 6 phosphate glucohydrolase, EC 3.2.1.86
   H2O + Salicin 6-phosphate → D-Glucose 6-phosphate + 2 Hydroxymethyl phenol  (cytosol)
   Genes: ACR73677_1

Genes: ACR73310_1, ACR73677_1